Gut microbiome atlas model msp_0143: Fructose and mannose metabolism
Organism: Parabacteroides sp. CAG:409 (metagenomic species pangenome msp_0143)
16 reactions.
The model file names no subsystems; reactions are grouped by the subsystem or pathway that their identifiers have in BiGG, VMH, KEGG or MetaCyc, so a group may be only a fragment of its pathway.

reaction | equation | compartment | EC | gene rule | PMID
rxn00629: D-Mannitol:NAD+ 2-oxidoreductase | NAD + D-Mannitol ⇌ NADH + H+ + D-Fructose | cytosol | 1.1.1.11, 1.1.1.67 | - | -
rxn00634: D-Glucitol:NAD+ 2-oxidoreductase | NAD + Sorbitol ⇌ NADH + H+ + D-Fructose | cytosol | 1.1.1.14, 1.1.1.15 | - | -
rxn06348: Protein-N(pai)-phosphohistidine:sugar N(pai)-phosphotransferase | H+ + D-Fructose + Protein N-pros-phosphohistidine → D-fructose-1-phosphate + Protein histidine | cytosol | 2.7.1.69 | - | -
rxn01492: ATP:D-fructose-1-phosphate 6-phosphotransferase | ATP + D-fructose-1-phosphate → ADP + D-fructose-1,6-bisphosphate | cytosol | 2.7.1.56 | - | -
rxn01870: D-Fructose 1-phosphate D-glyceraldehyde-3-phosphate-lyase | D-fructose-1-phosphate → Glycerone-phosphate + D-Glyceraldehyde | cytosol | 4.1.2.13 | - | -
rxn01620: L-Fuculose-1-phosphate lactaldehyde-lyase | L-Fuculose1-phosphate ⇌ Glycerone-phosphate + L-Lactaldehyde | cytosol | 4.1.2.17 | - | -
rxn01621: L-Rhamnulose-1-phosphate lactaldehyde-lyase | L-Rhamnulose 1-phosphate ⇌ Glycerone-phosphate + L-Lactaldehyde | cytosol | 4.1.2.19 | - | -
rxn01761: L-Rhamnose ketol-isomerase | L-Rhamnose ⇌ L-Rhamnulose | cytosol | 5.3.1.14 | - | -
rxn02161: ATP:L-rhamnulose 1-phosphotransferase | ATP + L-Rhamnulose ⇌ ADP + L-Rhamnulose 1-phosphate | cytosol | 2.7.1.5 | - | -
rxn02262: ATP:6-deoxy-L-galactose 1-phosphotransferase | ATP + L-Fucose ⇌ ADP + L-Fucose 1-phosphate | cytosol | 2.7.1.52 | - | -
rxn06201: Protein-N(pai)-phosphohistidine:sugar N(pai)-phosphotransferase | H+ + D-Mannose + Protein N-pros-phosphohistidine → D-mannose-6-phosphate + Protein histidine | cytosol | 2.7.1.69 | - | -
rxn01329: D-Mannose 6-phosphate 1,6-phosphomutase | D-mannose-6-phosphate ⇌ D-Mannose1-phosphate | cytosol | 5.4.2.8 | - | -
rxn00641: GTP:alpha-D-mannose-1-phosphate guanylyltransferase | GTP + D-Mannose1-phosphate ⇌ PPi + GDP-mannose | cytosol | 2.7.7.13 | - | -
rxn00642: GDPmannose 4,6-hydro-lyase | GDP-mannose → H2O + GDP-4-dehydro-D-rhamnose | cytosol | 4.2.1.47 | - | -
rxn03962: GDP-L-fucose:NADP+ 4-oxidoreductase (3,5-epimerizing) | NADPH + H+ + GDP-4-dehydro-D-rhamnose → NADP + GDP-L-fucose | cytosol | 1.1.1.271 | - | -
rxn06983: Protein-N(pai)-phosphohistidine:sugar N(pai)-phosphotransferase | H+ + Sorbitol + Protein N-pros-phosphohistidine → Sorbitol 6-phosphate + Protein histidine | cytosol | 2.7.1.69 | - | -